NparisiiERTm1 (maureencarey/paradigm): Fatty Acid Metabolism
Organism: an organism or community that the file does not name
16 reactions and 2 genes.
The model file names no subsystems; reactions are grouped by the subsystem or pathway that their identifiers have in BiGG, VMH, KEGG or MetaCyc, so a group may be only a fragment of its pathway.

- Acetyl-CoA + 8 H+ + 3 Malonyl CoA + 6 NADPH => 3 CO2 + 4 CoA + 2 H2O + 6 NADP+ + Octanoate (n-C8:0) in the cytoplasm. Fatty acid synthase  n C80   lumped reaction (EC 2.3.1.85), encoded by NEPG_02344-t26_1-p1. MetaNetX MNXR99416.
- 3 H+ + Malonyl CoA + 2 NADPH + Octanoate (n-C8:0) => CO2 + CoA + Decanoate (n-C10:0) + H2O + 2 NADP+ in the cytoplasm. Fatty acid synthase  n C100 (EC 2.3.1.85), encoded by NEPG_02344-t26_1-p1. MetaNetX MNXR99382.
- Decanoate (n-C10:0) + 3 H+ + Malonyl CoA + 2 NADPH => CO2 + CoA + Dodecanoate (n-C12:0) + H2O + 2 NADP+ in the cytoplasm. Fatty acid synthase  n C120 (EC 2.3.1.85), encoded by NEPG_02344-t26_1-p1. MetaNetX MNXR99386.
- Dodecanoate (n-C12:0) + 3 H+ + Malonyl CoA + 2 NADPH => CO2 + CoA + H2O + 2 NADP+ + Tetradecanoate (n-C14:0) in the cytoplasm. Fatty acid synthase  n C140 (EC 2.3.1.85), encoded by NEPG_02344-t26_1-p1. MetaNetX MNXR99390.
- 3 H+ + Malonyl CoA + 2 NADPH + Tetradecanoate (n-C14:0) => CO2 + CoA + H2O + Hexadecanoate (n-C16:0) + 2 NADP+ in the cytoplasm. Fatty acid synthase  n C160 (EC 2.3.1.85), encoded by NEPG_02344-t26_1-p1. MetaNetX MNXR99396.
- 3 H+ + Hexadecanoate (n-C16:0) + Malonyl CoA + 2 NADPH => CO2 + CoA + H2O + 2 NADP+ + Octadecanoate (n-C18:0) in the cytoplasm. Fatty acid synthase  n C180 (EC 2.3.1.85), encoded by NEPG_02344-t26_1-p1. MetaNetX MNXR99402.
- Acyl carrier protein + ATP + Octadecanoate (n-C18:0) => AMP + H+ + Octadecanoyl-ACP (n-C18:0ACP) + Diphosphate in the cytoplasm. Long-chain-fatty-acid-[acyl-carrier-protein] ligase (18:0) (EC 6.2.1.20), encoded by NEPG_02049-t26_1-p1. MetaNetX MNXR95145.
- Acyl carrier protein + ATP + Hexadecanoate (n-C16:0) => AMP + H+ + Palmitoyl-ACP (n-C16:0ACP) + Diphosphate in the cytoplasm. Long-chain-fatty-acid-[acyl-carrier-protein] ligase (16:0) (EC 6.2.1.20), encoded by NEPG_02049-t26_1-p1. MetaNetX MNXR95142.
- Acyl carrier protein + ATP + Tetradecanoate (n-C14:0) => AMP + H+ + Myristoyl-ACP (n-C14:0ACP) + Diphosphate in the cytoplasm. Long-chain-fatty-acid-[acyl-carrier-protein] ligase (14:0) (EC 6.2.1.20), encoded by NEPG_02049-t26_1-p1. MetaNetX MNXR95138.
- ATP + CoA + Dodecanoate (n-C12:0) => AMP + Dodecanoyl-CoA (n-C12:0CoA) + Diphosphate in the cytoplasm. Long-Chain-Fatty-Acid Coenzyme A Ligase, no gene assigned.
- ATP + Coniferonic acid (18:4(5Z,9Z,12Z,15Z)) + CoA => AMP + Coniferonyl-coa + H+ + Diphosphate in the cytoplasm. Coniferonic acid:CoA ligase (AMP-forming), encoded by NEPG_02049-t26_1-p1. MetaNetX MNXR96442.
- ATP + CoA + Tetradecenoate (n-C14:1) => AMP + Diphosphate + Tetradecenoyl-CoA (n-C14:1CoA) in the cytoplasm. Fatty acid  CoA ligase  tetradecenoate (EC 6.2.1.3), encoded by NEPG_02049-t26_1-p1. MetaNetX MNXR99148.
- ATP + CoA + Pinolenic acid (18:3(5Z,9Z,12Z)) => AMP + Pinolenyl-coa + Diphosphate in the cytoplasm. Pinolenic acid:CoA ligase (AMP-forming), encoded by NEPG_02049-t26_1-p1. MetaNetX MNXR102318.
- Acyl carrier protein + ATP + Octadecenoate (18:1(9Z)) => AMP + H+ + Cis-octadec-9-enoyl-[acyl-carrier protein] ((9Z)-n-C18:1) + Diphosphate in the cytoplasm. Long-chain-fatty-acid-[acyl-carrier-protein] ligase (18:1(9Z)), encoded by NEPG_02049-t26_1-p1. MetaNetX MNXR95137.
- Acyl carrier protein + ATP + Hexadecenoate (n-C16:1) => AMP + H+ + Cis-hexadec-9-enoyl-[acyl-carrier protein] (n-C16:1) + Diphosphate in the cytoplasm. Long-chain-fatty-acid-[acyl-carrier-protein] ligase (16:1(9Z)), encoded by NEPG_02049-t26_1-p1. MetaNetX MNXR95143.
- Acyl carrier protein + ATP + Octadecenoate (n-C18:1) => AMP + H+ + Cis-octadec-11-enoyl-[acyl-carrier protein] (n-C18:1) + Diphosphate in the cytoplasm. Long-chain-fatty-acid-[acyl-carrier-protein] ligase (18:1(11Z)), encoded by NEPG_02049-t26_1-p1. MetaNetX MNXR95144.

Genes: NEPG_02344-t26_1-p1, NEPG_02049-t26_1-p1